EMBL GEMs Megasphaera elsdenii 14 14: NAD Metabolism
Organism: Megasphaera elsdenii 14 14
5 reactions and 4 genes.
The model file names no subsystems; reactions are grouped by the subsystem or pathway that their identifiers have in BiGG, VMH, KEGG or MetaCyc, so a group may be only a fragment of its pathway.

1. Nicotinate-mononucleotide adenylyltransferase, EC 6.3.5.1
   ATP + Deamino-NAD+ + L-Glutamine + H2O → AMP + L-Glutamate + H+ + NAD+ + Diphosphate  (cytosol)
   Genes: WP_054336368.1

2. Nicotinamide ribonucleotide phosphohydrolase, EC 3.1.3.5
   H2O + NMN → Phosphate + N Ribosylnicotinamide C11H15N2O5  (cytosol)
   Genes: WP_014014988.1 or WP_054336575.1

3. Purine nucleoside phosphorylase, EC 2.4.2.1
   Phosphate + N Ribosylnicotinamide C11H15N2O5 ⇌ H+ + Nicotinamide + Alpha-D-Ribose 1-phosphate  (cytosol)
   Genes: WP_054336318.1

4. Nicotinate D-ribonucleotide synthase (ATP), EC 2.7.1.173
   ATP + Nicotinate D-ribonucleoside → ADP + H+ + Nicotinate D-ribonucleotide  (cytosol)
   Genes: WP_054336575.1

5. 5'-nucleotidase, EC 3.1.3.5
   H2O + Nicotinate D-ribonucleotide → Phosphate + Nicotinate D-ribonucleoside  (cytosol)
   Genes: WP_014014988.1 or WP_054336575.1

Genes: WP_054336368.1, WP_054336575.1, WP_014014988.1, WP_054336318.1